Transport, ABC system in an organism or community that the file does not name
Subsystem of SRR9206510.asm1 (Gibbons-Lab/2021_microbiome_course_data), a genome-scale metabolic model of an organism or community that the file does not name. It holds 7 reactions and 6 genes.
The model file names no subsystems; reactions are grouped by the subsystem or pathway that their identifiers have in BiGG, VMH, KEGG or MetaCyc, so a group may be only a fragment of its pathway.

1. GABA transport via ABC system  periplasm
   4-Aminobutanoate [periplasm] + ATP [cytosol] + H2O [cytosol] → 4-Aminobutanoate [cytosol] + ADP [cytosol] + H+ [cytosol] + Phosphate [cytosol]
   Genes: k141_25_11

2. L Alaninylglutamate  LalaLglu  transport via ABC system  periplasm
   L-alanine-L-glutamate [periplasm] + ATP [cytosol] + H2O [cytosol] → L-alanine-L-glutamate [cytosol] + ADP [cytosol] + H+ [cytosol] + Phosphate [cytosol]
   Genes: k141_11_13

3. Carnosine transport via ABC system  periplasm
   ATP [cytosol] + L-Carnosine [periplasm] + H2O [cytosol] → ADP [cytosol] + L-Carnosine [cytosol] + H+ [cytosol] + Phosphate [cytosol]
   Genes: k141_11_13

4. Phenylacetaldehyde transport via ABC system  periplasm
   ATP [cytosol] + H2O [cytosol] + Phenylacetaldehyde [periplasm] → ADP [cytosol] + H+ [cytosol] + Phenylacetaldehyde [cytosol] + Phosphate [cytosol]
   Genes: k141_94_43

5. Phenyl ethylamine transport via ABC system  periplasm
   ATP [cytosol] + H2O [cytosol] + Phenethylamine [periplasm] → ADP [cytosol] + H+ [cytosol] + Phenethylamine [cytosol] + Phosphate [cytosol]
   Genes: k141_94_43

6. Siroheme transport via ABC system  periplasm to cytosol
   ATP [cytosol] + H2O [cytosol] + Siroheme [periplasm] → ADP [cytosol] + H+ [cytosol] + Phosphate [cytosol] + Siroheme [cytosol]
   Genes: k141_104_4 and k141_43_127

7. Urea transport via ABC system (periplasm)
   ATP [cytosol] + H2O [cytosol] + Urea [periplasm] → ADP [cytosol] + H+ [cytosol] + Phosphate [cytosol] + Urea [cytosol]
   Genes: k141_37_66

Genes: k141_25_11, k141_11_13, k141_94_43, k141_104_4, k141_43_127, k141_37_66